S82_minglc_871_04-11-2021 (andreas-wagner-uzh/community-assembly-2022): Lysine biosynthesis
Organism: an organism or community that the file does not name
6 reactions.
The model file names no subsystems; reactions are grouped by the subsystem or pathway that their identifiers have in BiGG, VMH, KEGG or MetaCyc, so a group may be only a fragment of its pathway.

- Homoisocitrate <-> H2O + cis-Homoaconitate in the cytosol. Homoisocitrate hydro-lyase, no gene assigned.
- H2O + NADP + 26dap-M <-> NADPH + NH3 + H+ + L-2-Amino-6-oxopimelate in the cytosol. meso-2,6-diaminoheptanedioate:NADP+ oxidoreductase (deaminating), no gene assigned.
- L-2-Amino-6-oxopimelate <-> H2O + thdp in the cytosol. rxn03012, no gene assigned.
- NAD + thdp <-> NADH + H+ + 23dhdp in the cytosol. 2,3,4,5-Tetrahydrodipicolinate:NAD+ oxidoreductase, no gene assigned.
- 2-Oxoglutarate + L-2-Aminoadipate <-> L-Glutamate + 2-Oxoadipate in the cytosol. L-2-Aminoadipate:2-oxoglutarate aminotransferase, no gene assigned.
- H2O + Acetyl-CoA + 2-Oxoglutarate -> CoA + Homocitrate in the cytosol. 2-Hydroxybutane-1,2,4-tricarboxylate 2-oxoglutarate-lyase, no gene assigned.